Pentose and glucuronate interconversions in Limosilactobacillus fermentum
Subsystem of 1613.511 (emmamglass/ProbioticsAndWomensHealth), a genome-scale metabolic model of Limosilactobacillus fermentum. It holds 9 reactions and 10 genes.
The model file names no subsystems; reactions are grouped by the subsystem or pathway that their identifiers have in BiGG, VMH, KEGG or MetaCyc, so a group may be only a fragment of its pathway.
The model names genes by KEGG entries, such as lfe:LAF_1554. These are probably homologs, not this organism's own genes.

reaction | equation | compartment | EC | gene rule | PMID
rxn15245_c: L-Arabinose aldose-ketose-isomerase | alpha-L-Arabinose <=> L-Ribulose | cytosol | 5.3.1.4 | lfe:LAF_1554 | -
rxn01763_c: ATP:L-ribulose 5-phosphotransferase | ATP + L-Ribulose <=> L-ribulose-5-phosphate + ADP + H+ | cytosol | 2.7.1.16 | lpl:lp_3556 | -
rxn04082_c: L-ribulose-5-phosphate 4-epimerase | L-ribulose-5-phosphate <=> D-Xylulose5-phosphate | cytosol | 5.1.3.4 | lfe:LAF_1557 | -
rxn32122_c: Xylulokinase | ATP + D-Lyxulose <=> ADP + H+ + D-Xylulose5-phosphate | cytosol | 2.7.1.17 | lfe:LAF_0403 | -
rxn15219_c: ATP:D-ribulose 5-phosphotransferase | alpha-D-Ribulose + ATP <=> ADP + H+ + D-Ribulose5-phosphate | cytosol | 2.7.1.16 | lpl:lp_3556 | -
rxn37675_c: 2,3-cis-polyol(DPN) dehydrogenase (C3-5) | Xylitol + NAD <=> D-Lyxulose + NADH + H+ | cytosol | 1.1.1.9 | lzy:LZ3411_2465 or lku:APS55_02990 or lko:ABN16_04195 | -
rxn38835_c: D-xylose aldose-ketose-isomerase | alpha-D-Xylose <=> D-Lyxulose | cytosol | 5.3.1.5 | lfe:LAF_0402 | -
rxn01124_c: 2-Dehydro-3-deoxy-D-gluconate:NAD+ 5-oxidoreductase | 2-keto-3-deoxygluconate + NAD <=> 2,5-Diketo-3-deoxy-D-gluconate + NADH + H+ | cytosol | 1.1.1.125, 1.1.1.127 | lff:LBFF_1948 | -
rxn38117_c: GALU | UTP + Glucose-1-phosphate <=> PPi + UDP-glucose | cytosol | 2.7.7.9 | lfe:LAF_0340 | -

Genes: lfe:LAF_1557, lfe:LAF_1554, lpl:lp_3556, lzy:LZ3411_2465, lku:APS55_02990, lko:ABN16_04195, lff:LBFF_1948, lfe:LAF_0340, lfe:LAF_0403, lfe:LAF_0402